# ABC transporters - Actinobacillus genomosp. 2
KEGG pathway agk02010
Organism: Actinobacillus genomosp. 2 (Prokaryotes > Bacteria > other Gammaproteobacteria > Actinobacillus)
The steps and any description are KEGG's general ones. This genome's genes are matched to them by orthology.
Class: Environmental Information Processing > Membrane transport

Interactions and regulation (reference wiring, genes placed by orthology)
- Sulfate/Thiosulfate is linked to the complex of NYR60_09170 [cysA] + cysW + cysT (relation type not given).
- Orthophosphate is linked to the complex of pstB + pstA + pstC + pstS (relation type not given).
- Capsular polysaccharide is linked to the complex of NYR60_07795 [kpsM] + NYR60_07790 [kpsT] + NYR60_07800 [kpsE] (relation type not given).
- L-Arginine is linked to the complex of artP + artQ + artM + NYR60_09235 [artI] (relation type not given).
- Spermidine/Putrescine is linked to the complex of potA + potB + potC + NYR60_03505 [potD] (relation type not given).
- Thiamine is linked to the complex of thiQ + thiP + thiB (relation type not given).
- Fe3+ is linked to the complex of fbpC + NYR60_08945 [afuB] + NYR60_08950 [afuA] (relation type not given).
- Molybdate is linked to the complex of modF + modC + modB + modA (relation type not given).
- L-Cystine is linked to the complex of NYR60_07915 [tcyC] + NYR60_07910 [tcyB] + NYR60_07565 [tcyA] (relation type not given).
- Lipoprotein is linked to the complex of lolD + lolE/NYR60_09395 [lolC_E_F] (relation type not given).
- Lipopolysaccharide is linked to the complex of lptB + lptG + lptF (relation type not given).
- Heme is linked to the complex of ccmA + ccmB + NYR60_06385 [ccmC] (relation type not given).
- Maltose/Maltodextrin is linked to the complex of malK + malG + malF + malE (relation type not given).
- Galactose oligosaccharide/Cyclomaltodextrin/Maltodextrin is linked to malK (relation type not given).
- Mannitol/D-Sorbitol is linked to malK (relation type not given).
- D-Methionine is linked to the complex of metN + NYR60_02135 [metI] + NYR60_02140 [metQ]/NYR60_02145 [metQ] (relation type not given).
- Dipeptide/Heme/5-Aminolevulinate is linked to the complex of NYR60_05070 [dppF] + NYR60_05080 [dppC] + NYR60_05085 [dppB] + NYR60_05090 [dppA]/NYR60_05095 [dppA]/NYR60_05675 [dppA] (relation type not given).
- alpha,alpha-Trehalose/Maltose is linked to malK (relation type not given).
- Phospholipid is linked to the complex of mlaF + mlaE + mlaC + mlaD + NYR60_00245 [mlaB] (relation type not given).
- Fe(III)hydroxamate is linked to the complex of NYR60_05655 [fhuD] + fhuB + NYR60_05660 [fhuC] (relation type not given).
- Zinc cation is linked to the complex of znuB + znuA (relation type not given).
- Fe2+/Manganese is linked to the complex of NYR60_03990 [sitB] + NYR60_04895 [sitD] + NYR60_04890 [sitC] (relation type not given).
- Methyl beta-D-galactoside is linked to the complex of mglA + mglC + mglB (relation type not given).
- D-Xylose is linked to the complex of xylG + gguB + xylF (relation type not given).
- AI-2/D-Ribose/D-Xylose is linked to the complex of rbsA + rbsC + rbsB (relation type not given).

Genes
- NYR60_09155: sulfate ABC transporter substrate-binding protein [K23163]
- cysT (NYR60_09160): sulfate ABC transporter permease subunit CysT [K02046]
- cysW (NYR60_09165): sulfate ABC transporter permease subunit CysW [K02047]
- NYR60_09170: sulfate ABC transporter ATP-binding protein [K02045; EC 7.3.2.3]
- modA (NYR60_04040): molybdate ABC transporter substrate-binding protein [K02020]
- modB (NYR60_04045): molybdate ABC transporter permease subunit [K02018]
- modC (NYR60_04050): molybdenum ABC transporter ATP-binding protein ModC [K02017; EC 7.3.2.5]
- modF (NYR60_07785): molybdate ABC transporter ATP-binding protein ModF [K05776]
- NYR60_08950: ABC transporter substrate-binding protein [K02012]
- NYR60_08945: iron ABC transporter permease [K02011]
- fbpC (NYR60_08940): ferric ABC transporter ATP-binding protein [K02010; EC 7.2.2.7]
- thiB (NYR60_04455): thiamine ABC transporter substrate binding subunit [K02064]
- thiP (NYR60_05535): thiamine/thiamine pyrophosphate ABC transporter permease ThiP [K02063]
- thiQ (NYR60_05530): thiamine ABC transporter ATP-binding protein [K02062; EC 7.6.2.15]
- NYR60_03505: extracellular solute-binding protein [K11069]
- potC (NYR60_03930): spermidine/putrescine ABC transporter permease PotC [K11070]
- potB (NYR60_03935): spermidine/putrescine ABC transporter permease PotB [K11071]
- potA (NYR60_03940): spermidine/putrescine ABC transporter ATP-binding protein PotA [K11072; EC 7.6.2.11]
- malE (NYR60_00540): maltose/maltodextrin ABC transporter substrate-binding protein MalE [K10108]
- malF (NYR60_00535): maltose ABC transporter permease MalF [K10109]
- malG (NYR60_00530): maltose ABC transporter permease MalG [K10110]
- malK (NYR60_00545): maltose/maltodextrin ABC transporter ATP-binding protein MalK [K10111; EC 7.5.2.-]
- mlaC (NYR60_00240): phospholipid-binding protein MlaC [K07323]
- mlaD (NYR60_00235): outer membrane lipid asymmetry maintenance protein MlaD [K02067]
- mlaE (NYR60_00230): lipid asymmetry maintenance ABC transporter permease subunit MlaE [K02066]
- NYR60_00245: STAS domain-containing protein [K07122]
- mlaF (NYR60_00225): phospholipid ABC transporter ATP-binding protein MlaF [K02065]
- rbsB (NYR60_07630): ribose ABC transporter substrate-binding protein RbsB [K10439]
- rbsC (NYR60_07625): ribose ABC transporter permease [K10440]
- rbsA (NYR60_07620): ribose ABC transporter ATP-binding protein RbsA [K10441; EC 7.5.2.7]
- rbsD (NYR60_07615): D-ribose pyranase [K06726; EC 5.4.99.62]
- mglB (NYR60_08560): galactose/glucose ABC transporter substrate-binding protein MglB [K10540]
- mglC (NYR60_08550): galactose/methyl galactoside ABC transporter permease MglC [K10541]
- mglA (NYR60_08555): galactose/methyl galactoside ABC transporter ATP-binding protein MglA [K10542; EC 7.5.2.11]
- xylF (NYR60_08190): D-xylose ABC transporter substrate-binding protein [K10543]
- gguB (NYR60_08180): sugar ABC transporter permease [K10544]
- xylG (NYR60_08185): D-xylose ABC transporter ATP-binding protein [K10545; EC 7.5.2.10]
- pstS (NYR60_00410): phosphate ABC transporter substrate-binding protein PstS [K02040]
- pstC (NYR60_00415): phosphate ABC transporter permease subunit PstC [K02037]
- pstA (NYR60_00420): phosphate ABC transporter permease PstA [K02038]
- pstB (NYR60_00425): phosphate ABC transporter ATP-binding protein PstB [K02036; EC 7.3.2.1]
- NYR60_09235: transporter substrate-binding domain-containing protein [K09997]
- artM (NYR60_09225): arginine ABC transporter permease ArtM [K09998]
- artQ (NYR60_09230): arginine ABC transporter permease ArtQ [K09999]
- artP (NYR60_09240): arginine ABC transporter ATP-binding protein ArtP [K10000; EC 7.4.2.1]
- NYR60_07565: amino acid ABC transporter substrate-binding protein [K02424]
- NYR60_07910: amino acid ABC transporter permease [K10009]
- NYR60_07915: amino acid ABC transporter ATP-binding protein [K10010; EC 7.4.2.1]
- NYR60_02140: MetQ/NlpA family lipoprotein [K02073]
- NYR60_02145: MetQ/NlpA family lipoprotein [K02073]
- NYR60_02135: ABC transporter permease [K02072]
- metN (NYR60_02130): methionine ABC transporter ATP-binding protein MetN [K02071]
- NYR60_05090: ABC transporter substrate-binding protein [K12368]
- NYR60_05095: ABC transporter substrate-binding protein [K12368]
- NYR60_05675: ABC transporter substrate-binding protein [K12368]
- NYR60_05085: ABC transporter permease subunit [K12369]
- NYR60_05080: ABC transporter permease subunit [K12370]
- NYR60_05070: ABC transporter ATP-binding protein [K12372]
- NYR60_00470: ATP-binding cassette domain-containing protein [K19230]
- NYR60_05655: iron-siderophore ABC transporter substrate-binding protein [K23227]
- fhuB (NYR60_05650): Fe(3+)-hydroxamate ABC transporter permease FhuB [K23228]
- NYR60_05660: ATP-binding cassette domain-containing protein [K10829; EC 7.2.2.16]
- znuA (NYR60_08710): zinc ABC transporter substrate-binding protein ZnuA [K09815]
- znuB (NYR60_02460): zinc ABC transporter permease subunit ZnuB [K09816]
- NYR60_04890: metal ABC transporter permease [K11605]
- NYR60_04895: metal ABC transporter permease [K11606]
- NYR60_03990: ATP-binding cassette domain-containing protein [K11607]
- NYR60_07800: capsule biosynthesis protein [K10107]
- NYR60_07795: ABC transporter permease [K09688]
- NYR60_07790: ABC transporter ATP-binding protein [K09689; EC 7.6.2.12]
- lolE (NYR60_09385): lipoprotein-releasing ABC transporter permease subunit LolE [K09808]
- NYR60_09395: lipoprotein-releasing ABC transporter permease subunit [K09808]
- lolD (NYR60_09390): lipoprotein-releasing ABC transporter ATP-binding protein LolD [K09810; EC 7.6.2.-]
- ccmD (NYR60_06380): heme exporter protein CcmD [K02196]
- NYR60_06385: heme ABC transporter permease [K02195]
- ccmB (NYR60_06390): heme exporter protein CcmB [K02194]
- ccmA (NYR60_06400): cytochrome c biogenesis heme-transporting ATPase CcmA [K02193; EC 7.6.2.5]
- lptF (NYR60_01320): LPS export ABC transporter permease LptF [K07091]
- lptG (NYR60_01315): LPS export ABC transporter permease LptG [K11720]
- lptB (NYR60_01900): LPS export ABC transporter ATP-binding protein [K06861; EC 7.5.2.5]
- ftsX (NYR60_00085): permease-like cell division protein FtsX [K09811]
- ftsE (NYR60_00090): cell division ATP-binding protein FtsE [K09812]
- NYR60_01270: peptidase domain-containing ABC transporter [K13409]
- NYR60_00650: ABC transporter ATP-binding protein/permease [K18893]
